AGORA2 Escherichia coli HM27: Selenoamino acid metabolism
Organism: Escherichia coli HM27
3 reactions and 6 genes.

1. Cystathionine Gamma-Lyase, EC 4.4.1.1
   Water + selenomethionine <-> 2-Oxobutanoate + Methaneselenol + Ammonium  (cytosol)
   Genes: HM27_RS15095
   KEGG R04770

2. Se-Adenosylselenohomocysteine Hydrolase, EC 3.3.1.1
   Water + Se-Adenosylselenohomocysteine -> Adenosine + Selenohomocysteine  (cytosol)
   Genes: HM27_RS04330 or WP_001467910.1
   MetaNetX MNXR4794

3. Selenophosphate Synthase, EC 2.7.9.3
   ATP + Water + Selenide -> AMP + hydrogenphosphate + Selenophosphate  (cytosol)
   Genes: HM27_RS23865 or (WP_000371928.1 or WP_001296117.1)
   MetaNetX MNXR84186